One subsystem of Cecum.out.p_ctg.gfa.seq.fa.len.circular.fa.120 (ParkinsonLab/ChickenGIT_modeling), a genome-scale metabolic model of an organism or community that the file does not name: 4 reactions and 1 gene.

1. 3beta-hydroxy-4beta-methyl-5alpha-cholest-7-ene-4alpha-carboxylate:NAD+ 3-oxidoreductase (decarboxylating), EC 1.1.1.170
   NAD + 3beta-Hydroxy-4beta-methyl-5alpha-cholest-7-ene-4alpha-carboxylate => NADH + CO2 + 4alpha-Methyl-5alpha-cholest-7-en-3-one  (cytosol)
   Genes: Cecum_out_p_ctg_gfa_seq_fa_len_circular__618245_614196

2. 3beta-hydroxy-4beta-methyl-5alpha-cholest-7-ene-4alpha-carboxylate:NADP+ 3-oxidoreductase (decarboxylating), EC 1.1.1.170
   NADP + 3beta-Hydroxy-4beta-methyl-5alpha-cholest-7-ene-4alpha-carboxylate => NADPH + CO2 + 4alpha-Methyl-5alpha-cholest-7-en-3-one  (cytosol)
   Genes: Cecum_out_p_ctg_gfa_seq_fa_len_circular__618245_614196

3. rxn06655, EC 1.1.1.170
   3 H+ + 3 NADPH + 3 O2 + Methostenol => 4 H2O + 3 NADP + CO2 + Lathosterol  (cytosol)
   Genes: Cecum_out_p_ctg_gfa_seq_fa_len_circular__618245_614196

4. rxn07325, EC 1.1.1.170
   NADP + 4alpha-Methylzymosterol-4-carboxylate => NADPH + CO2 + 3-Keto-4-methylzymosterol  (cytosol)
   Genes: Cecum_out_p_ctg_gfa_seq_fa_len_circular__618245_614196

Subsystem: zymosterol biosynthesis